Pathway: Metabolic pathways - Chlamydia trachomatis RC-J/971 (part 3 of 3)
KEGG pathway cttj01100
Organism: Chlamydia trachomatis RC-J/971 (Prokaryotes > Bacteria > Chlamydiota > Chlamydia)
Derived from the reference map by orthology, which does not show that the pathway is active here.

Further reactions
- Dehypoxanthine futalosine <=> Cyclic dehypoxanthine futalosine. Dehypoxanthine futalosine + S-Adenosyl-L-methionine <=> Cyclic dehypoxanthine futalosine + 5'-Deoxyadenosine + L-Methionine (R08588, EC 1.21.98.1). Catalysed by cyclic dehypoxanthinyl futalosine synthase: CTRC971_04070.
- Indoleglycerol phosphate <=> L-Tryptophan. L-Serine + Indoleglycerol phosphate <=> L-Tryptophan + D-Glyceraldehyde 3-phosphate + H2O (R02722, EC 4.2.1.20). Catalysed by tryptophan synthase alpha chain: CTRC971_00890; tryptophan synthase beta chain: CTRC971_00885.
- (2R)-3-Sulfolactate <=> 3-Sulfopyruvate. (2R)-3-Sulfolactate + NAD+ <=> 3-Sulfopyruvate + NADH + H+ (R07136, EC 1.1.1.37). Catalysed by malate dehydrogenase: CTRC971_01955.
- L-Tyrosine <=> 3-(4-Hydroxyphenyl)pyruvate. L-Tyrosine + 2-Oxoglutarate <=> 3-(4-Hydroxyphenyl)pyruvate + L-Glutamate (R00734, EC 2.6.1.1). Catalysed by aspartate aminotransferase: CTRC971_03370.
- Dephospho-CoA <=> CoA. ATP + Dephospho-CoA <=> ADP + CoA (R00130, EC 2.7.1.24). Catalysed by dephospho-CoA kinase: coaE (CTRC971_02595).
- N-Acetyl-alpha-D-galactosamine 1-phosphate <=> UDP-N-acetyl-D-galactosamine. UTP + N-Acetyl-alpha-D-galactosamine 1-phosphate <=> Diphosphate + UDP-N-acetyl-D-galactosamine (R10183, EC 2.7.7.83). Catalysed by UDP-N-acetylglucosamine/UDP-N-acetylgalactosamine diphosphorylase: CTRC971_03785.
- L-Arginine <=> Agmatine. L-Arginine <=> Agmatine + CO2 (R00566, EC 4.1.1.19). Catalysed by arginine decarboxylase: CTRC971_01940.
- Sulfite <=> Hydrogen sulfide. Hydrogen sulfide + 3 NADP+ + 3 H2O <=> Sulfite + 3 NADPH + 3 H+ (R00858, EC 1.8.1.2). Catalysed by sulfite reductase (NADPH) flavoprotein alpha-component: CTRC971_02270.
- Dihydrolipoylprotein <=> Lipoylprotein. Dihydrolipoylprotein + NAD+ <=> Lipoylprotein + NADH + H+ (R03815, EC 1.8.1.4). Catalysed by dihydrolipoyl dehydrogenase: CTRC971_02940.
- Phenylpyruvate <=> L-Phenylalanine. L-Phenylalanine + 2-Oxoglutarate <=> Phenylpyruvate + L-Glutamate (R00694, EC 2.6.1.1). Catalysed by aspartate aminotransferase: CTRC971_03370.
- Starch <=> D-Glucose 1-phosphate. Starch + Orthophosphate <=> Amylose + D-Glucose 1-phosphate (R02111, EC 2.4.1.1). Catalysed by glycogen phosphorylase: CTRC971_01275; 4-alpha-glucanotransferase: CTRC971_00460.
- 2-Oxoadipate <=> Glutaryl-CoA. 2-Oxoadipate + CoA + NAD+ <=> Glutaryl-CoA + CO2 + NADH + H+ (R01933, EC 1.2.1.-). Catalysed by dihydrolipoyl dehydrogenase: CTRC971_02940; 2-oxoglutarate dehydrogenase E2 component (dihydrolipoamide succinyltransferase): CTRC971_00300, CTRC971_02075.
- Malonyl-[acyl-carrier protein] + Hexadecanoyl-[acp] <=> 3-Oxostearoyl-[acp]. Hexadecanoyl-[acp] + Malonyl-[acyl-carrier protein] <=> 3-Oxostearoyl-[acp] + Acyl-carrier protein + CO2 (R07762, EC 2.3.1.179). Catalysed by 3-oxoacyl-[acyl-carrier-protein] synthase II: CTRC971_04085.
- 3-Oxostearoyl-[acp] <=> (3R)-3-Hydroxyoctadecanoyl-[acyl-carrier protein]. 3-Oxostearoyl-[acp] + NADPH + H+ <=> (3R)-3-Hydroxyoctadecanoyl-[acyl-carrier protein] + NADP+ (R07763, EC 1.1.1.100). Catalysed by 3-oxoacyl-[acyl-carrier protein] reductase: fabG.
- (3R)-3-Hydroxyoctadecanoyl-[acyl-carrier protein] <=> (2E)-Octadecenoyl-[acp]. (3R)-3-Hydroxyoctadecanoyl-[acyl-carrier protein] <=> (2E)-Octadecenoyl-[acp] + H2O (R07764, EC 2.3.1.-, 4.2.1.-). Catalysed by 3-hydroxyacyl-[acyl-carrier-protein] dehydratase: fabZ.
- (2E)-Octadecenoyl-[acp] <=> Octadecanoyl-[acyl-carrier protein]. (2E)-Octadecenoyl-[acp] + NADH + H+ <=> Octadecanoyl-[acyl-carrier protein] + NAD+ (R07765, EC 1.3.1.9). Catalysed by enoyl-[acyl-carrier protein] reductase I: CTRC971_00545.
- Octanoic acid <=> [Lipoyl-carrier protein E2]-N6-octanoyl-L-lysine. ATP + Octanoic acid + Lipoyl-carrier protein E2 <=> [Lipoyl-carrier protein E2]-N6-octanoyl-L-lysine + AMP + Diphosphate (R12429, EC 6.3.1.20). Catalysed by lipoate---protein ligase: CTRC971_01460, CTRC971_02640.
- CoA <=> Acyl-carrier protein. CoA + Apo-[acyl-carrier protein] <=> Adenosine 3',5'-bisphosphate + Acyl-carrier protein (R01625, EC 2.7.8.7). Catalysed by holo-[acyl-carrier protein] synthase: acpS (CTRC971_00525).
- (4R)-4-Hydroxy-2-oxoglutarate <=> L-erythro-4-Hydroxyglutamate. L-erythro-4-Hydroxyglutamate + 2-Oxoglutarate <=> (4R)-4-Hydroxy-2-oxoglutarate + L-Glutamate (R05052, EC 2.6.1.1). Catalysed by aspartate aminotransferase: CTRC971_03370.
- alpha-D-Ribose 1,2-cyclic phosphate 5-phosphate <=> D-Ribose 1,5-bisphosphate. alpha-D-Ribose 1,2-cyclic phosphate 5-phosphate + H2O <=> D-Ribose 1,5-bisphosphate (R10205, EC 3.1.4.55). Catalysed by phosphoribosyl 1,2-cyclic phosphate phosphodiesterase: CTRC971_01975.
- Pyruvate <=> Acetyl-CoA. Pyruvate + CoA + NAD+ <=> Acetyl-CoA + CO2 + NADH + H+ (R00209, EC 1.2.1.104). Catalysed by pyruvate dehydrogenase E1 component subunit alpha: CTRC971_01260; pyruvate dehydrogenase E1 component subunit beta: CTRC971_01265; dihydrolipoyl dehydrogenase: CTRC971_02940; pyruvate dehydrogenase E2 component (dihydrolipoyllysine-residue acetyltransferase): CTRC971_01270.
- L-Cysteate <=> 3-Sulfopyruvate. L-Cysteate + 2-Oxoglutarate <=> 3-Sulfopyruvate + L-Glutamate (R02433, EC 2.6.1.1). Catalysed by aspartate aminotransferase: CTRC971_03370.
- D-Alanine <=> D-Alanyl-D-alanine. ATP + 2 D-Alanine <=> ADP + Orthophosphate + D-Alanyl-D-alanine (R01150, EC 6.3.2.4). Catalysed by D-alanine-D-alanine ligase: CTRC971_04045.
- 3-Sulfinylpyruvate <=> 3-Sulfino-L-alanine. 3-Sulfino-L-alanine + 2-Oxoglutarate <=> 3-Sulfinylpyruvate + L-Glutamate (R02619, EC 2.6.1.1). Catalysed by aspartate aminotransferase: CTRC971_03370.
- L-Cysteine + [Enzyme]-cysteine <=> [Enzyme]-S-sulfanylcysteine. [Enzyme]-cysteine + L-Cysteine <=> [Enzyme]-S-sulfanylcysteine + L-Alanine (R07460, EC 2.8.1.7). Catalysed by cysteine desulfurase: CTRC971_01325, CTRC971_03820.
- Mercaptopyruvate <=> L-Cysteine. L-Cysteine + 2-Oxoglutarate <=> Mercaptopyruvate + Glutamate (R00896, EC 2.6.1.1). Catalysed by aspartate aminotransferase: CTRC971_03370.
- Phosphoenolpyruvate <=> Pyruvate. Nucleoside triphosphate + Pyruvate <=> NDP + Phosphoenolpyruvate (R02320, EC 2.7.1.40). Catalysed by pyruvate kinase: CTRC971_01710.
- 2-Oxoglutarate <=> Succinyl-CoA. 2-Oxoglutarate + CoA + NAD+ <=> Succinyl-CoA + CO2 + NADH + H+ (R08549, EC 1.2.1.105). Catalysed by 2-oxoglutarate dehydrogenase E1 component: sucA; dihydrolipoyl dehydrogenase: CTRC971_02940; 2-oxoglutarate dehydrogenase E2 component (dihydrolipoamide succinyltransferase): CTRC971_00300, CTRC971_02075.
- Itaconate <=> Itaconyl-CoA. ATP + Itaconate + CoA <=> ADP + Orthophosphate + Itaconyl-CoA (R02404, EC 6.2.1.5). Catalysed by succinyl-CoA synthetase alpha subunit: CTRC971_04390; succinyl-CoA synthetase beta subunit: sucC.
- D-Fructose 6-phosphate <=> D-Fructose 1,6-bisphosphate. Diphosphate + D-Fructose 6-phosphate <=> Orthophosphate + D-Fructose 1,6-bisphosphate (R00764, EC 2.7.1.90). Catalysed by diphosphate-dependent phosphofructokinase: CTRC971_01065.
- GDP <=> GTP. GTP + Pyruvate <=> GDP + Phosphoenolpyruvate (R00430, EC 2.7.1.40). Catalysed by pyruvate kinase: CTRC971_01710.
- Xanthosine 5'-phosphate <=> Xanthosine. Xanthosine 5'-phosphate + H2O <=> Xanthosine + Orthophosphate (R02719, EC 3.1.3.5). Catalysed by 5'/3'-nucleotidase: surE.
- dGTP <=> dGMP. dGTP + H2O <=> dGMP + Diphosphate (R01855, EC 3.6.1.-). Catalysed by XTP/dITP diphosphohydrolase: CTRC971_03200.
- Deoxyguanosine <=> dGMP. dGMP + H2O <=> Deoxyguanosine + Orthophosphate (R01968, EC 3.1.3.5). Catalysed by 5'/3'-nucleotidase: surE.
- Dihydrofolate <=> Folate. Dihydrofolate + NAD+ <=> Folate + NADH + H+ (R02235, EC 1.5.1.3). Catalysed by dihydrofolate reductase: CTRC971_03235.
- Folate <=> Tetrahydrofolate. Tetrahydrofolate + 2 NAD+ <=> Folate + 2 NADH + 2 H+ (R00937, EC 1.5.1.3). Catalysed by dihydrofolate reductase: CTRC971_03235.
- Folinic acid <=> 5,10-Methenyltetrahydrofolate. ATP + Folinic acid + H+ <=> ADP + Orthophosphate + 5,10-Methenyltetrahydrofolate (R02301, EC 6.3.3.2). Catalysed by 5-formyltetrahydrofolate cyclo-ligase: CTRC971_03430.
- Tetrahydrofolate <=> 10-Formyltetrahydrofolate. L-Methionyl-tRNA + 10-Formyltetrahydrofolate <=> Tetrahydrofolate + N-Formylmethionyl-tRNA (R03940, EC 2.1.2.9). Catalysed by methionyl-tRNA formyltransferase: fmt (CTRC971_02795).
- Folate <=> Tetrahydrofolate. Tetrahydrofolate + 2 NADP+ <=> Folate + 2 NADPH + 2 H+ (R00940, EC 1.5.1.3). Catalysed by dihydrofolate reductase: CTRC971_03235.
- Dihydrofolate <=> Folate. Dihydrofolate + NADP+ <=> Folate + NADPH + H+ (R02236, EC 1.5.1.3). Catalysed by dihydrofolate reductase: CTRC971_03235.
- AMP <=> Adenine. AMP + H2O <=> Adenine + D-Ribose 5-phosphate (R00182, EC 3.2.2.4). Catalysed by AMP nucleosidase: CTRC971_03985.
- Adenosine <=> Adenine. Adenosine + Orthophosphate <=> Adenine + alpha-D-Ribose 1-phosphate (R01561, EC 2.4.2.1). Catalysed by purine-nucleoside/S-methyl-5'-thioadenosine phosphorylase / adenosine deaminase: CTRC971_00305.
- dATP <=> dADP. dATP + Pyruvate <=> dADP + Phosphoenolpyruvate (R01138, EC 2.7.1.40). Catalysed by pyruvate kinase: CTRC971_01710.
- dADP <=> dAMP. ATP + dAMP <=> ADP + dADP (R01547, EC 2.7.4.3). Catalysed by adenylate kinase: adk.
- dAMP <=> Deoxyadenosine. dAMP + H2O <=> Deoxyadenosine + Orthophosphate (R02088, EC 3.1.3.5). Catalysed by 5'/3'-nucleotidase: surE.
- Dimethylallyl diphosphate <=> tRNA containing 6-isopentenyladenosine. Dimethylallyl diphosphate + tRNA adenine <=> Diphosphate + tRNA containing 6-isopentenyladenosine (R01122, EC 2.5.1.75). Catalysed by tRNA dimethylallyltransferase: miaA (CTRC971_04065).
- 3-Methyl-2-oxobutanoic acid <=> L-Valine. L-Valine + H2O + NAD+ <=> 3-Methyl-2-oxobutanoic acid + Ammonia + NADH + H+ (R01434, EC 1.4.1.9). Catalysed by leucine dehydrogenase: CTRC971_04105.
- 3-Methyl-2-oxobutanoic acid <=> [Dihydrolipoyllysine-residue (2-methylpropanoyl)transferase] S-(2-methylpropanoyl)dihydrolipoyllysine. 3-Methyl-2-oxobutanoic acid + Enzyme N6-(lipoyl)lysine <=> [Dihydrolipoyllysine-residue (2-methylpropanoyl)transferase] S-(2-methylpropanoyl)dihydrolipoyllysine + CO2 (R01701, EC 1.2.4.4). Catalysed by 2-oxoisovalerate dehydrogenase E1 component: CTRC971_01755.
- 2-Oxobutanoate <=> 2-(alpha-Hydroxypropyl)thiamine diphosphate. 2-Oxobutanoate + Thiamin diphosphate <=> 2-(alpha-Hydroxypropyl)thiamine diphosphate + CO2 (R10996, EC 1.2.4.4). Catalysed by 2-oxoisovalerate dehydrogenase E1 component: CTRC971_01755.
- 2-(alpha-Hydroxypropyl)thiamine diphosphate <=> Enzyme N6-(S-propyldihydrolipoyl)lysine. 2-(alpha-Hydroxypropyl)thiamine diphosphate + Enzyme N6-(lipoyl)lysine <=> Enzyme N6-(S-propyldihydrolipoyl)lysine + Thiamin diphosphate (R10997, EC 1.2.4.4). Catalysed by 2-oxoisovalerate dehydrogenase E1 component: CTRC971_01755.
- (S)-3-Methyl-2-oxopentanoic acid <=> L-Isoleucine. L-Isoleucine + NAD+ + H2O <=> (S)-3-Methyl-2-oxopentanoic acid + Ammonia + NADH + H+ (R02196, EC 1.4.1.9). Catalysed by leucine dehydrogenase: CTRC971_04105.
- (S)-3-Methyl-2-oxopentanoic acid <=> [Dihydrolipoyllysine-residue (2-methylpropanoyl)transferase] S-(2-methylbutanoyl)dihydrolipoyllysine. (S)-3-Methyl-2-oxopentanoic acid + Enzyme N6-(lipoyl)lysine <=> [Dihydrolipoyllysine-residue (2-methylpropanoyl)transferase] S-(2-methylbutanoyl)dihydrolipoyllysine + CO2 (R04225, EC 1.2.4.4). Catalysed by 2-oxoisovalerate dehydrogenase E1 component: CTRC971_01755.
- D-Fructose 1-phosphate <=> Glycerone phosphate. D-Fructose 1-phosphate <=> Glycerone phosphate + D-Glyceraldehyde (R02568, EC 4.1.2.13). Catalysed by fructose-bisphosphate aldolase, class I: CTRC971_01105.
- CTP <=> CMP. CTP + H2O <=> CMP + Diphosphate (R00515, EC 3.6.1.-). Catalysed by nucleoside triphosphate pyrophosphatase: CTRC971_01805.
- CMP <=> Cytidine. CMP + H2O <=> Cytidine + Orthophosphate (R00511, EC 3.1.3.5). Catalysed by 5'/3'-nucleotidase: surE.
- CDP <=> CMP. ATP + CMP <=> ADP + CDP (R00512, EC 2.7.4.25). Catalysed by CMP/dCMP kinase: cmk (CTRC971_02370).
- dCTP <=> dUTP. dCTP + H2O <=> dUTP + Ammonia (R02325, EC 3.5.4.13). Catalysed by dCTP deaminase: dcd (CTRC971_00205).
- dUDP <=> dUMP. ATP + dUMP <=> ADP + dUDP (R02098, EC 2.7.4.9). Catalysed by dTMP kinase: tmk.
- L-Serine <=> 5,10-Methylenetetrahydromethanopterin. L-Serine + 5,6,7,8-Tetrahydromethanopterin <=> 5,10-Methylenetetrahydromethanopterin + Glycine + H2O (R09099, EC 2.1.2.1). Catalysed by glycine hydroxymethyltransferase: CTRC971_02250.
- Uroporphyrinogen I <=> Coproporphyrinogen I. Uroporphyrinogen I <=> Coproporphyrinogen I + 4 CO2 (R04972, EC 4.1.1.37). Catalysed by uroporphyrinogen decarboxylase: hemE.
- UMP <=> UTP. UTP + H2O <=> UMP + Diphosphate (R00662, EC 3.6.1.-). Catalysed by nucleoside triphosphate pyrophosphatase: CTRC971_01805.
- UMP <=> Uridine. UMP + H2O <=> Uridine + Orthophosphate (R00963, EC 3.1.3.5). Catalysed by 5'/3'-nucleotidase: surE.
- Thiamin diphosphate <=> Thiamin triphosphate. Thiamin diphosphate + ADP <=> Thiamin triphosphate + AMP (R11319, EC 2.7.4.3). Catalysed by adenylate kinase: adk.
- 2-Polyprenyl-6-methoxy-1,4-benzoquinone <=> 2-Polyprenyl-3-methyl-6-methoxy-1,4-benzoquinone. 2-Polyprenyl-6-methoxy-1,4-benzoquinone + S-Adenosyl-L-methionine <=> 2-Polyprenyl-3-methyl-6-methoxy-1,4-benzoquinone + S-Adenosyl-L-homocysteine (R08774). Catalysed by demethylmenaquinone methyltransferase / 2-methoxy-6-polyprenyl-1,4-benzoquinol methylase: ubiE.
- Links Ubiquinol and Ubiquinone. 2 Ubiquinol + Oxygen + 4 H+ <=> 2 Ubiquinone + 2 H2O + 4 H+ (R11325, EC 7.1.1.7). Catalysed by cytochrome bd ubiquinol oxidase subunit I: CTRC971_00075; cytochrome bd ubiquinol oxidase subunit II: CTRC971_00080.
- meso-2,6-Diaminoheptanedioate <=> UDP-N-acetylmuramoyl-L-alanyl-gamma-D-glutamyl-meso-2,6-diaminopimelate. ATP + UDP-N-acetylmuramoyl-L-alanyl-D-glutamate + meso-2,6-Diaminoheptanedioate <=> ADP + Orthophosphate + UDP-N-acetylmuramoyl-L-alanyl-gamma-D-glutamyl-meso-2,6-diaminopimelate (R02788, EC 6.3.2.13). Catalysed by UDP-N-acetylmuramoyl-L-alanyl-D-glutamate--2,6-diaminopimelate ligase: murE (CTRC971_01380).
- UDP-N-acetylmuramoyl-L-alanyl-gamma-D-glutamyl-meso-2,6-diaminopimelate <=> UDP-N-acetylmuramoyl-L-alanyl-D-glutamyl-6-carboxy-L-lysyl-D-alanyl-D-alanine. ATP + UDP-N-acetylmuramoyl-L-alanyl-gamma-D-glutamyl-meso-2,6-diaminopimelate + D-Alanyl-D-alanine <=> ADP + Orthophosphate + UDP-N-acetylmuramoyl-L-alanyl-D-glutamyl-6-carboxy-L-lysyl-D-alanyl-D-alanine (R04617, EC 6.3.2.10). Catalysed by UDP-N-acetylmuramoyl-tripeptide--D-alanyl-D-alanine ligase: CTRC971_04015.
- UDP-N-acetylmuramoyl-L-alanyl-D-glutamyl-6-carboxy-L-lysyl-D-alanyl-D-alanine <=> Undecaprenyl-diphospho-N-acetylmuramoyl-L-alanyl-D-glutamyl-meso-2,6-diaminopimeloyl-D-alanyl-D-alanine. UDP-N-acetylmuramoyl-L-alanyl-D-glutamyl-6-carboxy-L-lysyl-D-alanyl-D-alanine + di-trans,poly-cis-Undecaprenyl phosphate <=> UMP + Undecaprenyl-diphospho-N-acetylmuramoyl-L-alanyl-D-glutamyl-meso-2,6-diaminopimeloyl-D-alanyl-D-alanine (R05630, EC 2.7.8.13). Catalysed by phospho-N-acetylmuramoyl-pentapeptide-transferase: mraY (CTRC971_04020).
- Undecaprenyl-diphospho-N-acetylmuramoyl-L-alanyl-D-glutamyl-meso-2,6-diaminopimeloyl-D-alanyl-D-alanine <=> Undecaprenyl-diphospho-N-acetylmuramoyl-(N-acetylglucosamine)-L-alanyl-D-glutamyl-meso-2,6-diaminopimeloyl-D-alanyl-D-alanine. Undecaprenyl-diphospho-N-acetylmuramoyl-L-alanyl-D-glutamyl-meso-2,6-diaminopimeloyl-D-alanyl-D-alanine + UDP-N-acetyl-alpha-D-glucosamine <=> Undecaprenyl-diphospho-N-acetylmuramoyl-(N-acetylglucosamine)-L-alanyl-D-glutamyl-meso-2,6-diaminopimeloyl-D-alanyl-D-alanine + UDP (R05032, EC 2.4.1.227). Catalysed by UDP-N-acetylglucosamine--N-acetylmuramyl-(pentapeptide) pyrophosphoryl-undecaprenol N-acetylglucosamine transferase: murG (CTRC971_04040).
- Nicotinate D-ribonucleotide <=> Nicotinate D-ribonucleoside. Nicotinate D-ribonucleotide + H2O <=> Nicotinate D-ribonucleoside + Orthophosphate (R03346, EC 3.1.3.5). Catalysed by 5'/3'-nucleotidase: surE.
- dGDP <=> dGTP. dGTP + Pyruvate <=> dGDP + Phosphoenolpyruvate (R01858, EC 2.7.1.40). Catalysed by pyruvate kinase: CTRC971_01710.
- dGDP <=> dGMP. ATP + dGMP <=> ADP + dGDP (R02090, EC 2.7.4.8). Catalysed by guanylate kinase: gmk.
- dCDP <=> dCMP. ATP + dCMP <=> ADP + dCDP (R01665, EC 2.7.4.25). Catalysed by CMP/dCMP kinase: cmk.
- 4-Methyl-2-oxopentanoate <=> L-Leucine. L-Leucine + H2O + NAD+ <=> 4-Methyl-2-oxopentanoate + Ammonia + NADH + H+ (R01088, EC 1.4.1.9). Catalysed by leucine dehydrogenase: CTRC971_04105.
- Links Enzyme N6-(lipoyl)lysine + 4-Methyl-2-oxopentanoate and [Dihydrolipoyllysine-residue (2-methylpropanoyl)transferase] S-(3-methylbutanoyl)dihydrolipoyllysine. 4-Methyl-2-oxopentanoate + Enzyme N6-(lipoyl)lysine <=> [Dihydrolipoyllysine-residue (2-methylpropanoyl)transferase] S-(3-methylbutanoyl)dihydrolipoyllysine + CO2 (R01702, EC 1.2.4.4). Catalysed by 2-oxoisovalerate dehydrogenase E1 component: CTRC971_01755.
- Indole <=> L-Tryptophan. L-Serine + Indole <=> L-Tryptophan + H2O (R00674, EC 4.2.1.20). Catalysed by tryptophan synthase alpha chain: CTRC971_00890; tryptophan synthase beta chain: CTRC971_00885.
- dTTP <=> dTMP. dTTP + H2O <=> dTMP + Diphosphate (R11323, EC 3.6.1.-). Catalysed by nucleoside triphosphate pyrophosphatase: CTRC971_01805.
- Thymidine <=> dTMP. dTMP + H2O <=> Thymidine + Orthophosphate (R01569, EC 3.1.3.5). Catalysed by 5'/3'-nucleotidase: surE.
- Biotin <=> Biotinyl-5'-AMP. ATP + Biotin <=> Diphosphate + Biotinyl-5'-AMP (R01074, EC 6.3.4.15). Catalysed by BirA family transcriptional regulator, biotin operon repressor / biotin---[acetyl-CoA-carboxylase] ligase: CTRC971_03845.
- Biotinyl-5'-AMP <=> Holo-[carboxylase]. Biotinyl-5'-AMP + Apo-[carboxylase] <=> AMP + Holo-[carboxylase] (R05145, EC 6.3.4.15). Catalysed by BirA family transcriptional regulator, biotin operon repressor / biotin---[acetyl-CoA-carboxylase] ligase: CTRC971_03845.
- Maltose <=> D-Glucose. Amylose + n D-Glucose <=> n Maltose (R05196, EC 2.4.1.25). Catalysed by 4-alpha-glucanotransferase: CTRC971_00460.
- Tetrahydrobiopterin <=> 7,8-Dihydrobiopterin. Tetrahydrobiopterin + NADP+ <=> 7,8-Dihydrobiopterin + NADPH + H+ (R11765, EC 1.5.1.3). Catalysed by dihydrofolate reductase: CTRC971_03235.
- Reduced FMN <=> Prenylated FMNH2. Dimethylallyl phosphate + Reduced FMN <=> Prenylated FMNH2 + Orthophosphate (R11225, EC 2.5.1.129). Catalysed by flavin prenyltransferase: CTRC971_01130.
- D-Tagatose 6-phosphate <=> D-Tagatose 1,6-bisphosphate. D-Tagatose 6-phosphate + ATP <=> D-Tagatose 1,6-bisphosphate + ADP (R03236, EC 2.7.1.11). Catalysed by 6-phosphofructokinase 1: CTRC971_01055.
- D-Tagatose 6-phosphate <=> D-Tagatose 1,6-bisphosphate. CTP + D-Tagatose 6-phosphate <=> CDP + D-Tagatose 1,6-bisphosphate (R03237, EC 2.7.1.11). Catalysed by 6-phosphofructokinase 1: CTRC971_01055.
- D-Tagatose 6-phosphate <=> D-Tagatose 1,6-bisphosphate. UTP + D-Tagatose 6-phosphate <=> UDP + D-Tagatose 1,6-bisphosphate (R03238, EC 2.7.1.11). Catalysed by 6-phosphofructokinase 1: CTRC971_01055.
- D-Tagatose 6-phosphate <=> D-Tagatose 1,6-bisphosphate. ITP + D-Tagatose 6-phosphate <=> IDP + D-Tagatose 1,6-bisphosphate (R03239, EC 2.7.1.11). Catalysed by 6-phosphofructokinase 1: CTRC971_01055.
- 3'-Phosphoadenylyl sulfate <=> Adenylyl sulfate. 3'-Phosphoadenylyl sulfate + H2O <=> Adenylyl sulfate + Orthophosphate (R00508, EC 3.1.3.7). Catalysed by 3'(2'), 5'-bisphosphate nucleotidase: CTRC971_04110.
- sn-Glycerol 3-phosphate <=> Glycerone phosphate. sn-Glycerol 3-phosphate + NAD+ <=> Glycerone phosphate + NADH + H+ (R00842, EC 1.1.1.94). Catalysed by glycerol-3-phosphate dehydrogenase (NAD(P)+): gpsA (CTRC971_03780).
- sn-Glycerol 3-phosphate <=> Glycerone phosphate. sn-Glycerol 3-phosphate + NADP+ <=> Glycerone phosphate + NADPH + H+ (R00844, EC 1.1.1.94). Catalysed by glycerol-3-phosphate dehydrogenase (NAD(P)+): gpsA.
- CDP-diacylglycerol <=> Phosphatidylglycerophosphate. CDP-diacylglycerol + sn-Glycerol 3-phosphate <=> CMP + Phosphatidylglycerophosphate (R01801, EC 2.7.8.5). Catalysed by CDP-diacylglycerol---glycerol-3-phosphate 3-phosphatidyltransferase: CTRC971_02615, CTRC971_04235.
- D-Glucose 6-phosphate <=> D-Fructose 6-phosphate (R00771, EC 5.3.1.9). Catalysed by glucose-6-phosphate isomerase: pgi.
- Cys-Gly <=> Glycine + L-Cysteine. Cys-Gly + H2O <=> L-Cysteine + Glycine (R00899, EC 3.4.11.1). Catalysed by leucyl aminopeptidase: CTRC971_00245.
- R-S-Cysteinylglycine <=> S-Substituted L-cysteine. R-S-Cysteinylglycine + H2O <=> S-Substituted L-cysteine + Glycine (R04951, EC 3.4.11.1). Catalysed by leucyl aminopeptidase: CTRC971_00245.
- ITP <=> IMP. ITP + H2O <=> IMP + Diphosphate (R00720, EC 3.6.1.66). Catalysed by XTP/dITP diphosphohydrolase: CTRC971_03200.
- ITP <=> IDP. ATP + IDP <=> ADP + ITP (R00722, EC 2.7.4.6). Catalysed by nucleoside-diphosphate kinase: ndk.
- Acyl-[acyl-carrier protein] <=> trans-2,3-Dehydroacyl-[acyl-carrier protein]. Acyl-[acyl-carrier protein] + NADP+ <=> trans-2,3-Dehydroacyl-[acyl-carrier protein] + NADPH + H+ (R01404, EC 1.3.1.10). Catalysed by enoyl-[acyl-carrier protein] reductase I: CTRC971_00545.
- Deoxycytidine <=> dCMP. dCMP + H2O <=> Deoxycytidine + Orthophosphate (R01664, EC 3.1.3.5). Catalysed by 5'/3'-nucleotidase: surE.
- Nicotinamide-beta-riboside <=> Nicotinamide D-ribonucleotide. Nicotinamide D-ribonucleotide + H2O <=> Nicotinamide-beta-riboside + Orthophosphate (R02323, EC 3.1.3.5). Catalysed by 5'/3'-nucleotidase: surE.
- Deoxyuridine <=> dUMP. dUMP + H2O <=> Deoxyuridine + Orthophosphate (R02102, EC 3.1.3.5). Catalysed by 5'/3'-nucleotidase: surE.
- beta-D-Fructose 6-phosphate <=> alpha-D-Glucose 6-phosphate. alpha-D-Glucose 6-phosphate <=> beta-D-Fructose 6-phosphate (R02740, EC 5.3.1.9). Catalysed by glucose-6-phosphate isomerase: pgi.
- 3-Oxoacyl-[acyl-carrier protein] <=> (3R)-3-Hydroxyacyl-[acyl-carrier protein]. (3R)-3-Hydroxyacyl-[acyl-carrier protein] + NADP+ <=> 3-Oxoacyl-[acyl-carrier protein] + NADPH + H+ (R02767, EC 1.1.1.100). Catalysed by 3-oxoacyl-[acyl-carrier protein] reductase: fabG.
- (3R)-3-Hydroxyacyl-[acyl-carrier protein] <=> trans-2,3-Dehydroacyl-[acyl-carrier protein]. (3R)-3-Hydroxyacyl-[acyl-carrier protein] <=> trans-2,3-Dehydroacyl-[acyl-carrier protein] + H2O (R10208, EC 4.2.1.59). Catalysed by 3-hydroxyacyl-[acyl-carrier-protein] dehydratase: fabZ.
- UDP-N-acetylmuramoyl-L-alanine <=> UDP-N-acetylmuramoyl-L-alanyl-D-glutamate. ATP + UDP-N-acetylmuramoyl-L-alanine + D-Glutamate <=> ADP + Orthophosphate + UDP-N-acetylmuramoyl-L-alanyl-D-glutamate (R02783, EC 6.3.2.9). Catalysed by UDP-N-acetylmuramoylalanine--D-glutamate ligase: murD (CTRC971_04025).
- UDP-N-acetylmuramoyl-L-alanyl-gamma-D-glutamyl-L-lysine <=> UDPMurNAc(oyl-L-Ala-D-gamma-Glu-L-Lys-D-Ala-D-Ala). ATP + UDP-N-acetylmuramoyl-L-alanyl-gamma-D-glutamyl-L-lysine + D-Alanyl-D-alanine <=> ADP + Orthophosphate + UDPMurNAc(oyl-L-Ala-D-gamma-Glu-L-Lys-D-Ala-D-Ala) (R04573, EC 6.3.2.10). Catalysed by UDP-N-acetylmuramoyl-tripeptide--D-alanyl-D-alanine ligase: CTRC971_04015.
- UDPMurNAc(oyl-L-Ala-D-gamma-Glu-L-Lys-D-Ala-D-Ala) <=> MurAc(oyl-L-Ala-D-gamma-Glu-L-Lys-D-Ala-D-Ala)-diphospho-undecaprenol. UDPMurNAc(oyl-L-Ala-D-gamma-Glu-L-Lys-D-Ala-D-Ala) + di-trans,poly-cis-Undecaprenyl phosphate <=> UMP + MurAc(oyl-L-Ala-D-gamma-Glu-L-Lys-D-Ala-D-Ala)-diphospho-undecaprenol (R05629, EC 2.7.8.13). Catalysed by phospho-N-acetylmuramoyl-pentapeptide-transferase: mraY.
- MurAc(oyl-L-Ala-D-gamma-Glu-L-Lys-D-Ala-D-Ala)-diphospho-undecaprenol <=> Undecaprenyl-diphospho-N-acetylmuramoyl-(N-acetylglucosamine)-L-alanyl-gamma-D-glutamyl-L-lysyl-D-alanyl-D-alanine. MurAc(oyl-L-Ala-D-gamma-Glu-L-Lys-D-Ala-D-Ala)-diphospho-undecaprenol + UDP-N-acetyl-alpha-D-glucosamine <=> Undecaprenyl-diphospho-N-acetylmuramoyl-(N-acetylglucosamine)-L-alanyl-gamma-D-glutamyl-L-lysyl-D-alanyl-D-alanine + UDP (R05662, EC 2.4.1.227). Catalysed by UDP-N-acetylglucosamine--N-acetylmuramyl-(pentapeptide) pyrophosphoryl-undecaprenol N-acetylglucosamine transferase: murG.
- XTP <=> Xanthosine 5'-phosphate. XTP + H2O <=> Xanthosine 5'-phosphate + Diphosphate (R02720, EC 3.6.1.66). Catalysed by XTP/dITP diphosphohydrolase: CTRC971_03200.
- 3'-AMP <=> Adenosine. 3'-AMP + H2O <=> Adenosine + Orthophosphate (R01562, EC 3.1.3.6). Catalysed by 5'/3'-nucleotidase: surE.
- 3'-UMP <=> Uridine. 3'-UMP + H2O <=> Uridine + Orthophosphate (R01877, EC 3.1.3.6). Catalysed by 5'/3'-nucleotidase: surE.
- L-Selenocysteine <=> L-Alanine + Hydrogen selenide. L-Selenocysteine + Reduced acceptor <=> Hydrogen selenide + L-Alanine + Acceptor (R03599, EC 4.4.1.16). Catalysed by cysteine desulfurase / selenocysteine lyase: CTRC971_03640.
- Glutaminyl-tRNA <=> L-Glutamyl-tRNA(Gln). Glutaminyl-tRNA + L-Glutamate + Orthophosphate + ADP <=> L-Glutamyl-tRNA(Gln) + L-Glutamine + ATP + H2O (R03905, EC 6.3.5.7). Catalysed by aspartyl-tRNA(Asn)/glutamyl-tRNA(Gln) amidotransferase subunit A: gatA (CTRC971_00020); aspartyl-tRNA(Asn)/glutamyl-tRNA(Gln) amidotransferase subunit B: gatB (CTRC971_00025); aspartyl-tRNA(Asn)/glutamyl-tRNA(Gln) amidotransferase subunit C: gatC (CTRC971_00015).
- 3'-CMP <=> Cytidine. 3'-CMP + H2O <=> Cytidine + Orthophosphate (R02370, EC 3.1.3.6). Catalysed by 5'/3'-nucleotidase: surE.
- L-Selenomethionine <=> Selenomethionyl-tRNA(Met). ATP + L-Selenomethionine + tRNA(Met) <=> AMP + Diphosphate + Selenomethionyl-tRNA(Met) (R04773, EC 6.1.1.10). Catalysed by methionyl-tRNA synthetase: CTRC971_00175.
- Guanosine 3'-phosphate <=> Guanosine. Guanosine 3'-phosphate + H2O <=> Guanosine + Orthophosphate (R02148, EC 3.1.3.6). Catalysed by 5'/3'-nucleotidase: surE.
- (R)-Lipoate <=> Lipoyl-AMP. ATP + (R)-Lipoate <=> Diphosphate + Lipoyl-AMP (R07770, EC 6.3.1.20). Catalysed by lipoate---protein ligase: CTRC971_01460, CTRC971_02640.
- (R)-Lipoate <=> Enzyme N6-(lipoyl)lysine. ATP + (R)-Lipoate + [Lipoyl-carrier protein]-L-lysine <=> Protein N6-(lipoyl)lysine + AMP + Diphosphate (R11143, EC 6.3.1.20). Catalysed by lipoate---protein ligase: CTRC971_01460, CTRC971_02640.
- H. pylori KDO2-lipid IVA <=> Stearoyl-KDO2-lipid IVA. Octadecanoyl-[acyl-carrier protein] + H. pylori KDO2-lipid IVA <=> Stearoyl-KDO2-lipid IVA + Acyl-carrier protein (R12193, EC 2.3.1.-). Catalysed by Kdo2-lipid IVA lauroyltransferase/acyltransferase: CTRC971_00060.
- Acyl-[acyl-carrier protein] <=> Acyl phosphate. Acyl-[acyl-carrier protein] + Orthophosphate <=> Acyl phosphate + Acyl-carrier protein (R12240, EC 2.3.1.274). Catalysed by phosphate acyltransferase: CTRC971_04315.
- (R)-Lipoate <=> Lipoylprotein. ATP + (R)-Lipoate + Glycine cleavage system H <=> Lipoylprotein + AMP + Diphosphate (R12433, EC 6.3.1.20). Catalysed by lipoate---protein ligase: CTRC971_01460, CTRC971_02640.
- Dihydrolipoate <=> Dihydrolipoyl-AMP. ATP + Dihydrolipoate <=> Dihydrolipoyl-AMP + Diphosphate (R12434). Catalysed by lipoate---protein ligase: CTRC971_01460, CTRC971_02640.
- Acyl-[acyl-carrier protein] + Malonyl-[acyl-carrier protein] <=> 3-Oxoacyl-[acyl-carrier protein] + CO2 + Acyl-carrier protein (R02768, EC 2.3.1.179). Catalysed by 3-oxoacyl-[acyl-carrier-protein] synthase II: CTRC971_04085.

Other genes on the map
- CTRC971_01575: V-type ATP synthase subunit A [K02117; EC 7.1.2.2, 7.2.2.1]
- CTRC971_01570: V-type ATP synthase subunit B [K02118]
- CTRC971_01565: V-type ATP synthase subunit D [K02120]
- CTRC971_01585: V-type ATP synthase subunit E [K02121]
- CTRC971_01560: V-type ATP synthase subunit I [K02123]
- CTRC971_01555: V-type ATP synthase subunit K [K02124]
- CTRC971_01385: penicillin-binding protein [K03587; EC 3.4.16.4]
- CTRC971_02900: D-alanyl-D-alanine carboxypeptidase [K07258; EC 3.4.16.4]

Modules complete in this genome
- Shikimate pathway, phosphoenolpyruvate + erythrose-4P => chorismate (M00022)
- Pyrimidine ribonucleotide biosynthesis, UMP => UDP/UTP,CDP/CTP (M00052)
- Deoxyribonucleotide biosynthesis, ADP/GDP/CDP/UDP => dATP/dGTP/dCTP/dUTP (M00053)
- Glycolysis, core module involving three-carbon compounds (M00002)
- Pentose phosphate pathway (Pentose phosphate cycle) (M00004)
- Pentose phosphate pathway, oxidative phase, glucose-6P => ribulose-5P (M00006)
- Pentose phosphate pathway, non-oxidative phase, fructose-6P => ribose-5P (M00007)
- Heme biosynthesis, plants and bacteria, glutamate => heme (M00121)
- Fatty acid biosynthesis, initiation (M00082)
- Fatty acid biosynthesis, elongation (M00083)
- Pyruvate oxidation, pyruvate => acetyl-CoA (M00307)
- Phosphatidylethanolamine (PE) biosynthesis, PA => PS => PE (M00093)
- Tetrahydrofolate biosynthesis, mediated by ribA and trpF, GTP => THF (M00840)
- Glycogen biosynthesis, glucose-1P => glycogen/starch (M00854)
- UDP-GlcNAc biosynthesis, prokaryotes, Fru-6P => UDP-GlcNAc (M00909)
- UDP-MurNAc biosynthesis, Fru-6P => UDP-MurNAc (M00995)

Related pathways
- Glycolysis / Gluconeogenesis; Citrate cycle (TCA cycle); Pentose phosphate pathway; Fructose and mannose metabolism; Fatty acid biosynthesis; Ubiquinone and other terpenoid-quinone biosynthesis; Oxidative phosphorylation; Purine metabolism; Pyrimidine metabolism; Alanine, aspartate and glutamate metabolism; Glycine, serine and threonine metabolism; Monobactam biosynthesis; Cysteine and methionine metabolism; Valine, leucine and isoleucine degradation; Valine, leucine and isoleucine biosynthesis; Lysine biosynthesis; Lysine degradation; Arginine and proline metabolism; Phenylalanine, tyrosine and tryptophan biosynthesis; Selenocompound metabolism; D-Amino acid metabolism; Glutathione metabolism; Starch and sucrose metabolism; Amino sugar and nucleotide sugar metabolism; Lipopolysaccharide biosynthesis; O-Antigen nucleotide sugar biosynthesis; Peptidoglycan biosynthesis; Glycerolipid metabolism; Glycerophospholipid metabolism; Pyruvate metabolism; Glyoxylate and dicarboxylate metabolism; Propanoate metabolism; One carbon pool by folate; Methane metabolism; Carbon fixation by Calvin cycle; Other carbon fixation pathways; Thiamine metabolism; Riboflavin metabolism; Nicotinate and nicotinamide metabolism; Pantothenate and CoA biosynthesis; Biotin metabolism; Lipoic acid metabolism; Folate biosynthesis; Porphyrin metabolism; Terpenoid backbone biosynthesis; Sulfur metabolism
